Path2Models BMID000000140461: Fructose and mannose metabolism
Organism: Kangiella koreensis (strain DSM 16069 / KCTC 12182 / SW-125)
8 reactions and 8 genes.
The model assigns no subsystems; reactions are grouped by the KEGG pathway of their KEGG reaction, so a group may be only a fragment of its pathway. Arrows are two-way because the pipeline did not curate directions.

1. D-fructose-1,6-bisphosphate D-glyceraldehyde-3-phosphate-lyase (glycerone-phosphate-forming), EC 4.1.2.13
   D-fructofuranose 1,6-bisphosphate(4-) <-> D-glyceraldehyde 3-phosphate + glycerone phosphate  (intracellular)
   Genes: Kkor_2480 or MetaCyc_GHCO_2531_MONOMER

2. D-glyceraldehyde-3-phosphate aldose-ketose-isomerase, EC 5.3.1.1
   glycerone phosphate <-> D-glyceraldehyde 3-phosphate  (intracellular)
   Genes: Kkor_2353 or MetaCyc_GHCO_2403_MONOMER

3. D-Fructose 1-phosphate D-glyceraldehyde-3-phosphate-lyase, EC 4.1.2.13
   D-glyceraldehyde + glycerone phosphate <-> D-fructofuranose 1-phosphate(2-)  (intracellular)
   Genes: Kkor_2480 or MetaCyc_GHCO_2531_MONOMER

4. ATP:D-fructose-6-phosphate 1-phosphotransferase, EC 2.7.1.11
   H(+) + D-fructofuranose 1,6-bisphosphate(4-) + ADP <-> ATP + beta-D-fructofuranose 6-phosphate(2-)  (intracellular)
   Genes: Kkor_0601 or MetaCyc_GHCO_613_MONOMER

5. D-Fructose-1,6-bisphosphate 1-phosphohydrolase, EC 3.1.3.11
   H2O + D-fructofuranose 1,6-bisphosphate(4-) <-> beta-D-fructofuranose 6-phosphate(2-) + phosphate  (intracellular)
   Genes: Kkor_0601

6. diphosphate:D-fructose-6-phosphate 1-phosphotransferase, EC 2.7.1.90
   H(+) + D-fructofuranose 1,6-bisphosphate(4-) + phosphate <-> diphosphate(3-) + beta-D-fructofuranose 6-phosphate(2-)  (intracellular)
   Genes: Kkor_0601 or MetaCyc_GHCO_613_MONOMER

7. D-mannose 6-phosphate 1,6-phosphomutase, EC 5.4.2.8
   alpha-D-mannose 1-phosphate(2-) <-> D-mannopyranose 6-phosphate(2-)  (intracellular)
   Genes: Kkor_2220 or MetaCyc_GHCO_2269_MONOMER

8. R02438
   L-rhamnofuranose <-> L-rhamnopyranose  (intracellular)